De Novo Triacylglycerol Biosynthesis TG(16:1(9Z)/18:0/24:1(15Z)) (SMP0065520, PW066530)

Organism: Mus musculus
Category: Metabolic

Description
A triglyceride (TG, triacylglycerol, TAG, or triacylglyceride) is an ester derived from glycerol and three fatty acids. Triglycerides are the main constituents of body fat in humans and other animals, as well as vegetable fat. They are also present in the blood to enable the bidirectional transference of adipose fat and blood glucose from the liver, and are a major component of human skin oils (Wikipedia). De novo biosynthesis of triglycerides is also known as the phosphatidic acid pathway, and it is mainly associated with the liver and adipose tissue. All membrane-localized enzymes are coloured dark green in the image. First, dihydroxyacetone phosphate (or glycerone phosphate) from glycolysis is used by the cytosolic enzyme glycerol-3-phosphate dehydrogenase [NAD(+)] to synthesize sn-glycerol 3-phosphate. Second, the mitochondrial outer membrane enzyme glycerol-3-phosphate acyltransferase esterifies an acyl-group to the sn-1 position of sn-glycerol 3-phosphate to form 1-acyl-sn-glycerol 3-phosphate (lysophosphatidic acid or LPA). The next three steps are localized to the endoplasmic reticulum membrane. The enzyme 1-acyl-sn-glycerol-3-phosphate acyltransferase converts LPA into phosphatidic acid (1,2-diacyl-sn-glycerol 3-phosphate) by esterifying an acyl-group to the sn-2 position of the glycerol backbone. Next, magnesium-dependent phosphatidate phosphatase catalyzes the conversion of phosphatidic acid into diacylglycerol. Last, the enzyme diacylglycerol O-acyltransferase synthesizes triacylglycerol from diacylglycerol and a fatty acyl-CoA.

Proteins
Diacylglycerol O-acyltransferase 1 (Dgat1, Q9Z2A7); Glycerol-3-phosphate acyltransferase 1, mitochondrial (Gpam, Q61586); Phosphatidate phosphatase LPIN1 (Lpin1, Q91ZP3); 1-acyl-sn-glycerol-3-phosphate acyltransferase beta (Agpat2, Q8K3K7); Glycerol-3-phosphate dehydrogenase [NAD(+)], cytoplasmic (Gpd1, P13707)

Metabolites
Coenzyme A; DG(16:1(9Z)/18:0/0:0); Dihydroxyacetone phosphate; Glycerol 3-phosphate; Hydrogen Ion; LPA(16:1(9Z)/0:0); NAD; NADH; Nervonoyl-CoA; PA(16:1(9Z)/18:0); Palmitoleyl-CoA; Phosphate; Stearoyl-CoA; TG(16:1(9Z)/18:0/24:1(15Z)); Water

Reactions
1. NADH + Dihydroxyacetone phosphate + Hydrogen Ion => NAD + Glycerol 3-phosphate; enzyme: Glycerol-3-phosphate dehydrogenase [NAD(+)], cytoplasmic (Gpd1)
2. Palmitoleyl-CoA + Glycerol 3-phosphate => Coenzyme A + LPA(16:1(9Z)/0:0); enzyme: Glycerol-3-phosphate acyltransferase 1, mitochondrial (Gpam)
3. Transport: LPA(16:1(9Z)/0:0) [Mitochondrial Outer Membrane] => LPA(16:1(9Z)/0:0) [Endoplasmic Reticulum Membrane]
4. Stearoyl-CoA + LPA(16:1(9Z)/0:0) => Coenzyme A + PA(16:1(9Z)/18:0); enzyme: 1-acyl-sn-glycerol-3-phosphate acyltransferase beta (Agpat2)
5. PA(16:1(9Z)/18:0) + Water => Phosphate + DG(16:1(9Z)/18:0/0:0); enzyme: Phosphatidate phosphatase LPIN1 (Lpin1)
6. Nervonoyl-CoA + DG(16:1(9Z)/18:0/0:0) => Coenzyme A + TG(16:1(9Z)/18:0/24:1(15Z)); enzyme: Diacylglycerol O-acyltransferase 1 (Dgat1)

Linked pathways
Glycolysis via Dihydroxyacetone phosphate